Pantothenate and CoA biosynthesis in uncultured Flavonifractor sp.
Subsystem of 1193534.0 (lanl/friendlyNets), a genome-scale metabolic model of uncultured Flavonifractor sp.. It holds 15 reactions and 8 genes.
The model file names no subsystems; reactions are grouped by the subsystem or pathway that their identifiers have in BiGG, VMH, KEGG or MetaCyc, so a group may be only a fragment of its pathway.

reaction | equation | compartment | EC | gene rule | PMID
ATP:pantothenate 4'-phosphotransferase | PAN + ATP => ADP + H+ + 4-phosphopantothenate | cytosol | 2.7.1.33 | SCJ58112.1 | -
(R)-4'-Phosphopantothenate:L-cysteine ligase | CTP + L-Cysteine + 4-phosphopantothenate => (R)-4'-Phosphopantothenoyl-L-cysteine + PPi + CMP + 2 H+ | cytosol | 6.3.2.5 | SCJ58159.1 | -
N-[(R)-4'-Phosphopantothenoyl]-L-cysteine carboxy-lyase | H+ + (R)-4'-Phosphopantothenoyl-L-cysteine => CO2 + Phosphopantetheine | cytosol | 4.1.1.36 | SCJ58159.1 | -
ATP:pantetheine-4'-phosphate adenylyltransferase | Phosphopantetheine + ATP => PPi + Dephospho-CoA | cytosol | 2.7.7.3 | SCI86228.1 | -
ATP:dephospho-CoA 3'-phosphotransferase | Dephospho-CoA + ATP => ADP + CoA + H+ | cytosol | 2.7.1.24 | SCI84130.1 | -
(R)-4'-Phosphopantothenate:L-cysteine ligase | ATP + L-Cysteine + 4-phosphopantothenate => PPi + AMP + 2 H+ + (R)-4'-Phosphopantothenoyl-L-cysteine | cytosol | 6.3.2.5, 6.3.2.51 | SCJ58159.1 | -
ATP:pantothenate 4'-phosphotransferase | N-Pantothenoylcysteine + ATP => ADP + H+ + (R)-4'-Phosphopantothenoyl-L-cysteine | cytosol | 2.7.1.33 | SCJ58112.1 | -
(R)-Pantoate:NADP+ 2-oxidoreductase | Pantoate + NADP <=> 2-Dehydropantoate + NADPH + H+ | cytosol | 1.1.1.169 | SCJ21208.1 | -
5,10-Methylenetetrahydrofolate:3-methyl-2-oxobutanoate hydroxymethyltransferase | H2O + 3-Methyl-2-oxobutanoate + 5-10-Methylenetetrahydrofolate <=> Tetrahydrofolate + 2-Dehydropantoate | cytosol | 2.1.2.11 | SCJ02536.1 | -
ATP:pantothenate 4'-phosphotransferase | Pantetheine + ATP => ADP + H+ + Phosphopantetheine | cytosol | 2.7.1.33, 2.7.1.34 | SCJ58112.1 | -
2,3-Dihydroxy-3-methylbutanoate:NADP+ oxidoreductase (isomerizing) | ALCTT + NADPH + H+ <=> NADP + 2,3-Dihydroxy-isovalerate | cytosol | 1.1.1.86 | SCJ21402.1 | -
2,3-Dihydroxy-3-methylbutanoate hydro-lyase | 2,3-Dihydroxy-isovalerate => 3-Methyl-2-oxobutanoate + H2O | cytosol | 4.2.1.9 | SCJ20182.1 | -
CoA:apo-[acyl-carrier-protein] pantetheinephosphotransferase | CoA + apo-ACP => Adenosine 3-5-bisphosphate + ACP | cytosol | 2.7.8.-, 2.7.8.7 | - | -
ATP:(R)-pantoate 4-phosphotransferase | ATP + Pantoate => ADP + H+ + (2R)-2-hydroxy-3,3-dimethyl-4-(phosphonatooxy)butanoate | cytosol | 2.7.1.169 | - | -
(R)-4-phosphopantoate:beta-alanine ligase (AMP-forming) | (2R)-2-hydroxy-3,3-dimethyl-4-(phosphonatooxy)butanoate + ATP + beta-Alanine => PPi + AMP + 2 H+ + 4-phosphopantothenate | cytosol | 6.3.2.36 | - | -